Aminobenzoate degradation in Prevotella sp. CAG:732 (metagenomic species pangenome msp_0078)
Subsystem of Gut microbiome atlas model msp_0078, a genome-scale metabolic model of Prevotella sp. CAG:732 (metagenomic species pangenome msp_0078). It holds 4 reactions.
The model file names no subsystems; reactions are grouped by the subsystem or pathway that their identifiers have in BiGG, VMH, KEGG or MetaCyc, so a group may be only a fragment of its pathway.

1. 4-Hydroxybenzoate carboxy-lyase, EC 4.1.1.61
   H+ + 4-Hydroxybenzoate → CO2 + Phenol  (cytosol)

2. 4-Nitrophenyl phosphate phosphohydrolase, EC 3.1.3.1, 3.1.3.2, 3.1.3.41
   H2O + 4-Nitrophenyl phosphate → Phosphate + H+ + PNP  (cytosol)

3. NADPH:p-benzoquinone oxidoreductase, EC 1.6.5.6, 1.6.5.2
   NADPH + H+ + Chinone → NADP + Quinol  (cytosol)

4. Nitrile aminohydrolase, EC 3.5.5.1
   2 H2O + Cyanobenzene ⇌ NH3 + Benzoate  (cytosol)